AGORA2 Staphylococcus aureus M0192: Inositol phosphate metabolism
Organism: Staphylococcus aureus M0192
3 reactions and 1 gene.

reaction | equation | compartment | EC | gene rule | PMID
MI1PP: Myo-Inositol 1-Phosphatase | Water + 1D-myo-inositol 1-phosphate(2-) => myo-inositol + hydrogenphosphate | cytosol | 3.1.3.25 | SWW_RS09000 | -
MI3PP: Myo-Inositol 3-Phosphatase | Water + 1D-myo-inositol 3-phosphate(2-) => myo-inositol + hydrogenphosphate | cytosol | 3.1.3.25 | SWW_RS09000 | -
MI4PP: Myo-Inositol 4-Phosphatase | Water + 1D-myo-inositol 4-phosphate(2-) => myo-inositol + hydrogenphosphate | cytosol | 3.1.3.25 | SWW_RS09000 | -